1776.13 (emmamglass/ProbioticsAndWomensHealth): Transport
Organism: Mycolicibacterium flavescens
38 reactions.
The model file names no subsystems; reactions are grouped by the subsystem or pathway that their identifiers have in BiGG, VMH, KEGG or MetaCyc, so a group may be only a fragment of its pathway.

reaction | equation | compartment | EC | gene rule | PMID
sulfate transport via sodium symport | Sulfate [extracellular] + 2 Na+ [extracellular] ⇌ 2 Na+ [cytosol] + Sulfate [cytosol] | several | - | - | -
Cotransport of L-phenylalanine and H+ | 2 L-Phenylalanine [extracellular] + 2 H+ [extracellular] ⇌ 2 L-Phenylalanine [cytosol] + 2 H+ [cytosol] | several | - | - | -
L-proline transport via diffusion (extracellular to periplasm) | L-Proline [extracellular] ⇌ L-Proline [cytosol] | several | - | - | -
TRANS-RXN0-240.cp | BIOT [extracellular] ⇌ BIOT [cytosol] | several | - | - | -
Pyridoxine active transporter | Pyridoxol [extracellular] + H2O [cytosol] + ATP [cytosol] → ADP [cytosol] + Phosphate [cytosol] + H+ [cytosol] + Pyridoxol [cytosol] | several | - | - | -
cobalt (Co+2) transport via diffusion (extracellular to periplasm) | Co2+ [extracellular] ⇌ Co2+ [cytosol] | several | - | - | -
Monosaccharide-Transporting Atpase | Thyminose [extracellular] + H2O [extracellular] + ATP [cytosol] → ADP [cytosol] + Phosphate [cytosol] + H+ [cytosol] + Thyminose [cytosol] | several | 3.6.3.17 | - | -
Cotransport of L-methionine and H+ | 2 L-Methionine [extracellular] + 2 H+ [extracellular] ⇌ 2 L-Methionine [cytosol] + 2 H+ [cytosol] | several | - | - | -
Abc-Type Manganese Permease Complex | Mn2+ [extracellular] + H2O [extracellular] + ATP [cytosol] ⇌ Mn2+ [cytosol] + ADP [cytosol] + Phosphate [cytosol] + H+ [cytosol] | several | 3.6.3.35, 3.A.1.15.-, 7.2.2.c | - | -
Light_rxn_2 | 3 ADP [cytosol] + 3 Phosphate [extracellular] + 14 H+ [extracellular] ⇌ 3 H2O [cytosol] + 3 ATP [cytosol] + 11 H+ [cytosol] | several | - | - | -
Light_rxn_1 | 2 NADPH [cytosol] + O2 [cytosol] + 14 H+ [cytosol] → 2 H2O [extracellular] + 2 NADP [cytosol] + 12 H+ [extracellular] | several | - | - | -
L-Valine Transport In Via Sodium Symport | L-Valine [extracellular] + Na+ [extracellular] ⇌ L-Valine [cytosol] + Na+ [cytosol] | several | - | - | -
Nicotinamide Transport | Nicotinamide [extracellular] ⇌ Nicotinamide [cytosol] | several | - | - | -
calcium / sodium antiporter (1:1) | Ca2+ [extracellular] + Na+ [extracellular] ⇌ Ca2+ [cytosol] + Na+ [cytosol] | several | - | - | -
Thiamine Transporter | Thiamin [extracellular] + H+ [extracellular] ⇌ H+ [cytosol] + Thiamin [cytosol] | several | - | - | -
Mg2+-Importing Atpase | Mg [extracellular] + H2O [extracellular] + ATP [cytosol] → ADP [cytosol] + Phosphate [cytosol] + H+ [cytosol] + Mg [cytosol] | several | 3.6.3.2, 7.2.2.m | - | -
Folate Transport (Plasma Membrane) | Folate [extracellular] ⇌ Folate [cytosol] | several | - | - | -
ATP phosphohydrolase (polar-amino-acid-importing) | H2O [extracellular] + ATP [cytosol] + L-Tyrosine [extracellular] → ADP [cytosol] + Phosphate [cytosol] + H+ [cytosol] + L-Tyrosine [cytosol] | several | 3.6.3.21 | - | -
Riboflavin permease | Riboflavin [extracellular] ⇌ Riboflavin [cytosol] | several | - | - | -
Nonpolar-Amino-Acid-Transporting Atpase | L-Proline [extracellular] + H2O [extracellular] + ATP [cytosol] → ADP [cytosol] + Phosphate [cytosol] + H+ [cytosol] + L-Proline [cytosol] | several | 3.6.3.22 | - | -
Trithionate Reductase | Menaquinol 8 [extracellular] + Trithionate [extracellular] ⇌ Menaquinone 8 [cytosol] + Sulfite [cytosol] + H2S2O3 [cytosol] | several | - | - | -
Nitrite reductase (Menaquinol-8) | H+ [extracellular] + Nitrite [extracellular] + 3 Menaquinol 8 [extracellular] → 2 H2O [cytosol] + NH3 [cytosol] + 3 Menaquinone 8 [cytosol] | several | - | - | -
Chloride/Proton Antiport | 2 Cl- [extracellular] + H+ [extracellular] ⇌ H+ [cytosol] + 2 Cl- [cytosol] | several | - | - | -
Pantothenate Reversible Transport Via Proton Symport | PAN [extracellular] + H+ [extracellular] ⇌ H+ [cytosol] + PAN [cytosol] | several | - | - | -
Trans-Rxnbwi-115637.Ce.Maizeexp.Trp_Trp | L-Tryptophan [extracellular] + H+ [extracellular] ⇌ L-Tryptophan [cytosol] + H+ [cytosol] | several | 2.A.3.1.- | - | -
Cotransport of L-leucine and H+ | 2 H+ [extracellular] + 2 L-Leucine [extracellular] ⇌ 2 H+ [cytosol] + 2 L-Leucine [cytosol] | several | - | - | -
Cotransport of L-serine and H+ | 2 L-Serine [extracellular] + 2 H+ [extracellular] ⇌ 2 L-Serine [cytosol] + 2 H+ [cytosol] | several | - | - | -
Cotransport of L-cysteine and H+ | 2 H+ [extracellular] + 2 L-Cysteine [extracellular] ⇌ 2 H+ [cytosol] + 2 L-Cysteine [cytosol] | several | - | - | -
sodium independent glutamine/arginine exchange | L-Arginine [extracellular] + L-Glutamine [extracellular] ⇌ L-Arginine [cytosol] + L-Glutamine [cytosol] | several | - | - | -
L-Isoleucine Transport In Via Sodium Symport | L-Isoleucine [extracellular] + Na+ [extracellular] ⇌ L-Isoleucine [cytosol] + Na+ [cytosol] | several | - | - | -
Trans-Rxnbwi-115362.Ce.Maizeexp.Asn_Asn | L-Asparagine [extracellular] ⇌ L-Asparagine [cytosol] | several | - | - | -
L-threonine transport via diffusion (extracellular to periplasm) | L-Threonine [extracellular] ⇌ L-Threonine [cytosol] | several | - | - | -
Cotransport of L-glycine and H+ | 2 Glycine [extracellular] + 2 H+ [extracellular] ⇌ 2 Glycine [cytosol] + 2 H+ [cytosol] | several | - | - | -
Cotransport of L-histidine and H+ | 2 H+ [extracellular] + 2 L-Histidine [extracellular] ⇌ 2 H+ [cytosol] + 2 L-Histidine [cytosol] | several | - | - | -
D-Glucose Transport Via Pep:Pyr Pts | D-Glucose [extracellular] + Phosphoenolpyruvate [cytosol] → Pyruvate [cytosol] + D-glucose-6-phosphate [cytosol] | several | - | - | -
Cotransport of L-alanine and H+ | 2 L-Alanine [extracellular] + 2 H+ [extracellular] ⇌ 2 L-Alanine [cytosol] + 2 H+ [cytosol] | several | - | - | -
aspartate-glutamate peroxisomal shuttle | L-Glutamate [extracellular] + L-Aspartate [extracellular] ⇌ L-Glutamate [cytosol] + L-Aspartate [cytosol] | several | - | - | -
L-Lysine Transport Out Via Proton Antiport Reversible | L-Lysine [extracellular] + H+ [extracellular] ⇌ L-Lysine [cytosol] + H+ [cytosol] | several | - | - | -